Cardiolipin Biosynthesis CL(14:0/14:1(9Z)/15:0/25:0) (SMP0007653, PW008511)

Organism: Saccharomyces cerevisiae
Category: Metabolite Pathway / Metabolic

Reactions and transport:
1. Hydrogen Ion + Glycerone phosphate + NADPH => NADP + Glycerol 3-phosphate
2. (2E)-Hexadecenoyl-CoA + Glycerol 3-phosphate => Coenzyme A + 1-palmitoylglycerol 3-phosphate; enzyme: Glycerol-3-phosphate O-acyltransferase (GPT2, SCT1)
3. Palmityl-CoA + 1-palmitoylglycerol 3-phosphate => Coenzyme A + PA(14:0/14:1(9Z)); enzyme: oleoyl-CoA: lysophosphatidate acyltransferase (LOA1, ALE1, TGL4, SLC1, TGL5)
4. Transport: PA(14:0/14:1(9Z)) [Mitochondrial Outer Membrane] => PA(14:0/14:1(9Z)) [Inner Membrane]; transporter: Ups1/Mdm35p heterodimer (UPS1, MDM35)
5. Transport: PA(14:0/14:1(9Z)) [Endoplasmic Reticulum] => PA(14:0/14:1(9Z)) [Mitochondrial Outer Membrane]; transporter: ERMES COMPLEX (MMM1, MDM12, MDM10, MDM34)
6. PA(14:0/14:1(9Z)) + Cytidine triphosphate + Hydrogen Ion => CDP-DG(14:0/14:1(9Z)) + Pyrophosphate; enzyme: Phosphatidate cytidylyltransferase (CDS1, TAM41); EC 2.7.7.41
7. CDP-DG(14:0/14:1(9Z)) + Glycerol 3-phosphate => Cytidine monophosphate + PGP(16:0/16:0) + Hydrogen Ion; enzyme: CDP-diacylglycerol--glycerol-3-phosphate 3-phosphatidyltransferase (PGS1); EC 2.7.8.5
8. Water + PGP(16:0/16:0) => PG(16:0/16:0) + Phosphate; enzyme: Phosphatidylglycerophosphatase GEP4, mitochondrial (GEP4); EC 3.1.3.27
9. PG(16:0/16:0) + CDP-DG(15:0/25:0) => Cytidine monophosphate + CL(14:0/14:1(9Z)/15:0/25:0) + Hydrogen Ion; enzyme: Cardiolipin synthase (CMP-forming) (CRD1); EC 2.7.8.41
10. CL(14:0/14:1(9Z)/15:0/25:0) => CL(14:0/14:1(9Z)/15:0/25:0) (the change is not specified)
11. CL(14:0/14:1(9Z)/15:0/25:0) => 1-MLCL(0:0/14:0/14:1(9Z)/15:0); enzyme: lipase Cldp1 (CENPK1137D_3078)
12. 1-MLCL(0:0/14:0/14:1(9Z)/15:0) => 2-MLCL(14:0/14:1(9Z)/15:0/0:0)
13. 2-MLCL(14:0/14:1(9Z)/15:0/0:0) => 2-MLCL(14:0/14:1(9Z)/15:0/0:0) (the change is not specified)
14. 2-MLCL(14:0/14:1(9Z)/15:0/0:0) => CL(14:0/14:1(9Z)/15:0/25:0); enzyme: transacylase Taz1p (CENPK1137D_1833)

Proteins:
Glycerol-3-phosphate O-acyltransferase 2 (GPT2, P36148); Glycerol-3-phosphate O-acyltransferase 1 (SCT1, P32784); acyl-CoA:lyso-phospholipid acyltransferase (ALE1, Q08548); Probable 1-acyl-sn-glycerol-3-phosphate acyltransferase (SLC1, P33333); Lipase 4 (TGL4, P36165); Lysophosphatidic acid:oleoyl-CoA acyltransferase 1 (LOA1, Q06508); Lipase 5 (TGL5, Q12043); CDP-diacylglycerol--glycerol-3-phosphate 3-phosphatidyltransferase (PGS1, P25578); Phosphatidate cytidylyltransferase, mitochondrial (TAM41, P53230); Phosphatidylglycerophosphatase GEP4, mitochondrial (GEP4, P38812); Protein UPS1, mitochondrial (UPS1, Q05776); Mitochondrial distribution and morphology protein 34 (MDM34, P53083); Phosphatidate cytidylyltransferase (CDS1, P38221); Mitochondrial distribution and morphology protein 35 (MDM35, O60200); Maintenance of mitochondrial morphology protein 1 (MMM1, P41800); Mitochondrial distribution and morphology protein 10 (MDM10, P18409); Mitochondrial distribution and morphology protein 12 (MDM12, Q92328); Cardiolipin synthase (CMP-forming) (CRD1, Q07560); lipase Cldp1 (CENPK1137D_3078, N1P9W4); transacylase Taz1p (CENPK1137D_1833, N1NWI7)

Metabolites:
(2E)-Hexadecenoyl-CoA; 1-MLCL(0:0/14:0/14:1(9Z)/15:0); 1-palmitoylglycerol 3-phosphate; 2-MLCL(14:0/14:1(9Z)/15:0/0:0); CDP-DG(14:0/14:1(9Z)); CDP-DG(15:0/25:0); CL(14:0/14:1(9Z)/15:0/25:0); Coenzyme A; Cytidine monophosphate; Cytidine triphosphate; Glycerol 3-phosphate; Glycerone phosphate; Hydrogen Ion; NADP; NADPH; PA(14:0/14:1(9Z)); PG(16:0/16:0); PGP(16:0/16:0); Palmityl-CoA; Phosphate; Pyrophosphate; Water

Description:
The biosynthesis of cardiolipin (CL) begins in the endoplasmic reticulum. Glycerone phosphate interacts with an NADPH resulting in the release of NADP and glycerol 3-phosphate. Glycerol 3-phosphate reacts with glycerol-3-phosphate O-acyltransferase resulting in the release of 1-acyl-sn-glycerol 3-phosphate (lysophosphatidic acid or LysoPA). The resulting compound reacts with an acyl-CoA via lysophosphatidate acyltransferase, resulting in the release of a phosphatidic acid (PA or 1,2-diacyl-sn-glycerol 3-phosphate). Phosphatidic acid is transported to the mitochondrial outer membrane. Once in, it gets transported into the mitochondrial inner membrane. The phosphatidic acid reacts with cytidine triphosphate through a phosphatidate cytidyltransferase resulting in the release of a CDP-diacylglycerol (CDP-DG). The resulting compound reacts with a glycerol 3-phosphate through a CDP-diacylglycerol-glycerol-3-phosphate 3-phosphatidyltransferase resulting in the release of cytidine monophosphate and phosphatidylglycerophosphate (PGP). PGP reacts with phosphatidylglycerophosphatase GEP4 resulting in the release of phosphatidylglycerol (PG). PG reacts with a CDP-DG through a cardiolipin synthase resulting in the release of CL and cytidine monophosphate. Cardiolipin remodelling begins with the removal of an acyl chain to form 1-monolysocardiolipin (1-MLCL) via the lipase Cld1p. This is followed by the enzyme Taz1p transferring an acyl chain from a phospholipid (e.g. phosphatidylcholine) to reform cardiolipin.

References:
PMID 8196651, PMID 7961476, PMID 15210723, PMID 7476212, PMID 8789261, PMID 9169874, PMID 11544256, PMID 8196765, PMID 24374639, PMID 7608137, PMID 1332308, PMID 8972579, PMID 8203164